SRR9205996.asm1 (Gibbons-Lab/2021_microbiome_course_data): Transport, Inner Membrane (part 2 of 2)
Organism: an organism or community that the file does not name
168 reactions and 61 genes.
The model file names no subsystems; reactions are grouped by the subsystem or pathway that their identifiers have in BiGG, VMH, KEGG or MetaCyc, so a group may be only a fragment of its pathway.

91. Methanesulfonate transport via ABC system (periplasm) (MSO3abcpp)
   ATP [cytosol] + H2O [cytosol] + Methanesulfonate [periplasm] => ADP [cytosol] + H+ [cytosol] + Methanesulfonate [cytosol] + Phosphate [cytosol]
   Genes: k141_15_188 or k141_17_13 or k141_43_55 or (k141_15_187 and k141_15_188 and k141_17_12)

92. Passive diffusion (M_XYLtpp)
   M-Xylene [periplasm] <=> M-Xylene [cytosol]

93. Nickel transport out via antiport (periplasm) (NI2t4pp)
   H+ [periplasm] + Potassium [periplasm] + Nickel [cytosol] => H+ [cytosol] + Potassium [cytosol] + Nickel [periplasm]
   Genes: k141_14_21

94. Nitrate transport via ABC system (periplasm) (NO3abcpp), EC 3.6.3.26
   ATP [cytosol] + H2O [cytosol] + Nitrate [periplasm] => ADP [cytosol] + H+ [cytosol] + Nitrate [cytosol] + Phosphate [cytosol]
   Genes: k141_17_13 or (k141_15_188 and k141_17_13) or (k141_17_12 and k141_17_13)

95. Ornithine transport via ABC system (periplasm) (ORNabcpp), EC 3.6.3.21
   ATP [cytosol] + H2O [cytosol] + Ornithine [periplasm] => ADP [cytosol] + H+ [cytosol] + Ornithine [cytosol] + Phosphate [cytosol]
   Genes: k141_34_279 and k141_43_26

96. Phosphatidate transport via ABC system (n-C12:0, periplasm) (PA120abcpp)
   ATP [cytosol] + H2O [cytosol] + 1,2-didodecanoyl-sn-glycerol 3-phosphate [cytosol] => ADP [cytosol] + H+ [cytosol] + 1,2-didodecanoyl-sn-glycerol 3-phosphate [periplasm] + Phosphate [cytosol]
   Genes: k141_38_173 or k141_38_174

97. Phosphatidate transport via ABC system (n-C14:0, periplasm) (PA140abcpp)
   ATP [cytosol] + H2O [cytosol] + 1,2-ditetradecanoyl-sn-glycerol 3-phosphate [cytosol] => ADP [cytosol] + H+ [cytosol] + 1,2-ditetradecanoyl-sn-glycerol 3-phosphate [periplasm] + Phosphate [cytosol]
   Genes: k141_38_174

98. Phosphatidate transport via ABC system (n-C14:1, periplasm) (PA141abcpp)
   ATP [cytosol] + H2O [cytosol] + 1,2-ditetradec-7-enoyl-sn-glycerol 3-phosphate [cytosol] => ADP [cytosol] + H+ [cytosol] + 1,2-ditetradec-7-enoyl-sn-glycerol 3-phosphate [periplasm] + Phosphate [cytosol]
   Genes: k141_38_174

99. Phosphatidate transport via ABC system (n-C16:0, periplasm) (PA160abcpp)
   ATP [cytosol] + H2O [cytosol] + 1,2-dihexadecanoyl-sn-glycerol 3-phosphate [cytosol] => ADP [cytosol] + H+ [cytosol] + 1,2-dihexadecanoyl-sn-glycerol 3-phosphate [periplasm] + Phosphate [cytosol]
   Genes: k141_38_173 or k141_38_174

100. Phosphatidate transport via ABC system (n-C16:1, periplasm) (PA161abcpp)
   ATP [cytosol] + H2O [cytosol] + 1,2-dihexadec-9-enoyl-sn-glycerol 3-phosphate [cytosol] => ADP [cytosol] + H+ [cytosol] + 1,2-dihexadec-9-enoyl-sn-glycerol 3-phosphate [periplasm] + Phosphate [cytosol]
   Genes: k141_38_173 or k141_38_174

101. Phosphatidate transport via ABC system (n-C18:0, periplasm) (PA180abcpp)
   ATP [cytosol] + H2O [cytosol] + 1,2-dioctadecanoyl-sn-glycerol 3-phosphate [cytosol] => ADP [cytosol] + H+ [cytosol] + 1,2-dioctadecanoyl-sn-glycerol 3-phosphate [periplasm] + Phosphate [cytosol]
   Genes: k141_38_173 or k141_38_174

102. Phosphatidate transport via ABC system (n-C18:1, periplasm) (PA181abcpp)
   ATP [cytosol] + H2O [cytosol] + 1,2-dioctadec-11-enoyl-sn-glycerol 3-phosphate [cytosol] => ADP [cytosol] + H+ [cytosol] + 1,2-dioctadec-11-enoyl-sn-glycerol 3-phosphate [periplasm] + Phosphate [cytosol]
   Genes: k141_38_173 or k141_38_174

103. Phenylacetic acid transport via sodium symport MSF (PACt3)
   Sodium [periplasm] + Phenylacetic acid [periplasm] <=> Sodium [cytosol] + Phenylacetic acid [cytosol]

104. Phosphatidylethanolamine transport via ABC system (n-C12:0, periplasm) (PE120abcpp)
   ATP [cytosol] + H2O [cytosol] + Phosphatidylethanolamine (didodecanoyl, n-C12:0) [cytosol] => ADP [cytosol] + H+ [cytosol] + Phosphatidylethanolamine (didodecanoyl, n-C12:0) [periplasm] + Phosphate [cytosol]
   Genes: k141_38_173 or k141_38_174

105. Phosphatidylethanolamine transport via ABC system (n-C14:0, periplasm) (PE140abcpp)
   ATP [cytosol] + H2O [cytosol] + Phosphatidylethanolamine (ditetradecanoyl, n-C14:0) [cytosol] => ADP [cytosol] + H+ [cytosol] + Phosphatidylethanolamine (ditetradecanoyl, n-C14:0) [periplasm] + Phosphate [cytosol]
   Genes: k141_38_173 or k141_38_174

106. Phosphatidylethanolamine transport via ABC system (n-C14:1, periplasm) (PE141abcpp)
   ATP [cytosol] + H2O [cytosol] + Phosphatidylethanolamine (ditetradec-7-enoyl, n-C14:1) [cytosol] => ADP [cytosol] + H+ [cytosol] + Phosphatidylethanolamine (ditetradec-7-enoyl, n-C14:1) [periplasm] + Phosphate [cytosol]
   Genes: k141_38_173 or k141_38_174

107. Phosphatidylethanolamine transport via ABC system (n-C16:0, periplasm) (PE160abcpp)
   ATP [cytosol] + H2O [cytosol] + Phosphatidylethanolamine (dihexadecanoyl, n-C16:0) [cytosol] => ADP [cytosol] + H+ [cytosol] + Phosphatidylethanolamine (dihexadecanoyl, n-C16:0) [periplasm] + Phosphate [cytosol]
   Genes: k141_38_173 or k141_38_174

108. Phosphatidylethanolamine transport via ABC system (n-C16:1, periplasm) (PE161abcpp)
   ATP [cytosol] + H2O [cytosol] + Phosphatidylethanolamine (dihexadec-9enoyl, n-C16:1) [cytosol] => ADP [cytosol] + H+ [cytosol] + Phosphatidylethanolamine (dihexadec-9enoyl, n-C16:1) [periplasm] + Phosphate [cytosol]
   Genes: k141_38_173 or k141_38_174

109. Phosphatidylethanolamine transport via ABC system (n-C18:0, periplasm) (PE180abcpp)
   ATP [cytosol] + H2O [cytosol] + Phosphatidylethanolamine (dioctadecanoyl, n-C18:0) [cytosol] => ADP [cytosol] + H+ [cytosol] + Phosphatidylethanolamine (dioctadecanoyl, n-C18:0) [periplasm] + Phosphate [cytosol]
   Genes: k141_38_173 or k141_38_174

110. Phosphatidylethanolamine transport via ABC system (n-C18:1, periplasm) (PE181abcpp)
   ATP [cytosol] + H2O [cytosol] + Phosphatidylethanolamine (dioctadec-11-enoyl, n-C18:1) [cytosol] => ADP [cytosol] + H+ [cytosol] + Phosphatidylethanolamine (dioctadec-11-enoyl, n-C18:1) [periplasm] + Phosphate [cytosol]
   Genes: k141_38_173 or k141_38_174

111. Phosphatidylglycerol transport via ABC system (n-C12:0, periplasm) (PG120abcpp)
   ATP [cytosol] + H2O [cytosol] + Phosphatidylglycerol (didodecanoyl, n-C12:0) [cytosol] => ADP [cytosol] + H+ [cytosol] + Phosphatidylglycerol (didodecanoyl, n-C12:0) [periplasm] + Phosphate [cytosol]
   Genes: k141_38_173 or k141_38_174

112. Phosphatidylglycerol transport via ABC system (n-C14:0, periplasm) (PG140abcpp)
   ATP [cytosol] + H2O [cytosol] + Phosphatidylglycerol (ditetradecanoyl, n-C14:0) [cytosol] => ADP [cytosol] + H+ [cytosol] + Phosphatidylglycerol (ditetradecanoyl, n-C14:0) [periplasm] + Phosphate [cytosol]
   Genes: k141_38_173 or k141_38_174

113. Phosphatidylglycerol transport via ABC system (n-C14:1, periplasm) (PG141abcpp)
   ATP [cytosol] + H2O [cytosol] + Phosphatidylglycerol (ditetradec-7-enoyl, n-C14:1) [cytosol] => ADP [cytosol] + H+ [cytosol] + Phosphatidylglycerol (ditetradec-7-enoyl, n-C14:1) [periplasm] + Phosphate [cytosol]
   Genes: k141_38_173 or k141_38_174

114. Phosphatidylglycerol transport via ABC system (n-C16:0, periplasm) (PG160abcpp)
   ATP [cytosol] + H2O [cytosol] + Phosphatidylglycerol (dihexadecanoyl, n-C16:0) [cytosol] => ADP [cytosol] + H+ [cytosol] + Phosphatidylglycerol (dihexadecanoyl, n-C16:0) [periplasm] + Phosphate [cytosol]
   Genes: k141_38_173 or k141_38_174

115. Phosphatidylglycerol transport via ABC system (n-C16:1, periplasm) (PG161abcpp)
   ATP [cytosol] + H2O [cytosol] + Phosphatidylglycerol (dihexadec-9-enoyl, n-C16:1) [cytosol] => ADP [cytosol] + H+ [cytosol] + Phosphatidylglycerol (dihexadec-9-enoyl, n-C16:1) [periplasm] + Phosphate [cytosol]
   Genes: k141_38_173 or k141_38_174

116. Phosphatidylglycerol transport via ABC system (n-C18:0, periplasm) (PG180abcpp)
   ATP [cytosol] + H2O [cytosol] + Phosphatidylglycerol (dioctadecanoyl, n-C18:0) [cytosol] => ADP [cytosol] + H+ [cytosol] + Phosphatidylglycerol (dioctadecanoyl, n-C18:0) [periplasm] + Phosphate [cytosol]
   Genes: k141_38_173 or k141_38_174

117. Phosphatidylglycerol transport via ABC system (n-C18:1, periplasm) (PG181abcpp)
   ATP [cytosol] + H2O [cytosol] + Phosphatidylglycerol (dioctadec-11-enoyl, n-C18:1) [cytosol] => ADP [cytosol] + H+ [cytosol] + Phosphatidylglycerol (dioctadec-11-enoyl, n-C18:1) [periplasm] + Phosphate [cytosol]
   Genes: k141_38_173 or k141_38_174

118. Phosphatidylglycerophosphate transport via ABC system (n-C12:0, periplasm) (PGP120abcpp)
   ATP [cytosol] + H2O [cytosol] + Phosphatidylglycerophosphate (didodecanoyl, n-C12:0) [cytosol] => ADP [cytosol] + H+ [cytosol] + Phosphatidylglycerophosphate (didodecanoyl, n-C12:0) [periplasm] + Phosphate [cytosol]
   Genes: k141_38_173 or k141_38_174

119. Phosphatidylglycerophosphate transport via ABC system (n-C14:0, periplasm) (PGP140abcpp)
   ATP [cytosol] + H2O [cytosol] + Phosphatidylglycerophosphate (ditetradecanoyl, n-C14:0) [cytosol] => ADP [cytosol] + H+ [cytosol] + Phosphatidylglycerophosphate (ditetradecanoyl, n-C14:0) [periplasm] + Phosphate [cytosol]
   Genes: k141_38_173 or k141_38_174

120. Phosphatidylglycerophosphate transport via ABC system (n-C14:1, periplasm) (PGP141abcpp)
   ATP [cytosol] + H2O [cytosol] + Phosphatidylglycerophosphate (ditetradec-7-enoyl, n-C14:1) [cytosol] => ADP [cytosol] + H+ [cytosol] + Phosphatidylglycerophosphate (ditetradec-7-enoyl, n-C14:1) [periplasm] + Phosphate [cytosol]
   Genes: k141_38_173 or k141_38_174

121. Phosphatidylglycerophosphate transport via ABC system (n-C16:0, periplasm) (PGP160abcpp)
   ATP [cytosol] + H2O [cytosol] + Phosphatidylglycerophosphate (dihexadecanoyl, n-C16:0) [cytosol] => ADP [cytosol] + H+ [cytosol] + Phosphatidylglycerophosphate (dihexadecanoyl, n-C16:0) [periplasm] + Phosphate [cytosol]
   Genes: k141_38_173 or k141_38_174

122. Phosphatidylglycerophosphate transport via ABC system (n-C16:1, periplasm) (PGP161abcpp)
   ATP [cytosol] + H2O [cytosol] + Phosphatidylglycerophosphate (dihexadec-9-enoyl, n-C16:1) [cytosol] => ADP [cytosol] + H+ [cytosol] + Phosphatidylglycerophosphate (dihexadec-9-enoyl, n-C16:1) [periplasm] + Phosphate [cytosol]
   Genes: k141_38_173 or k141_38_174

123. Phosphatidylglycerophosphate transport via ABC system (n-C18:0, periplasm) (PGP180abcpp)
   ATP [cytosol] + H2O [cytosol] + Phosphatidylglycerophosphate (dioctadecanoyl, n-C18:0) [cytosol] => ADP [cytosol] + H+ [cytosol] + Phosphatidylglycerophosphate (dioctadecanoyl, n-C18:0) [periplasm] + Phosphate [cytosol]
   Genes: k141_38_173 or k141_38_174

124. Phosphatidylglycerophosphate transport via ABC system (n-C18:1, periplasm) (PGP181abcpp)
   ATP [cytosol] + H2O [cytosol] + Phosphatidylglycerophosphate (dioctadec-11-enoyl, n-C18:1) [cytosol] => ADP [cytosol] + H+ [cytosol] + Phosphatidylglycerophosphate (dioctadec-11-enoyl, n-C18:1) [periplasm] + Phosphate [cytosol]
   Genes: k141_38_173 or k141_38_174

125. Inorganic diphosphatase (one proton translocation) (periplasm) (PPA_1pp), EC 3.6.1.1
   H2O [cytosol] + Diphosphate [cytosol] => H+ [periplasm] + 2 Phosphate [cytosol]
   Genes: k141_34_199

126. Na+/Propionate symporter (periplasm) (PPAt4pp)
   Sodium [periplasm] + Propionate (n-C3:0) [periplasm] => Sodium [cytosol] + Propionate (n-C3:0) [cytosol]
   Genes: k141_40_55

127. L-proline transport via ABC system (periplasm) (PROabcpp)
   ATP [cytosol] + H2O [cytosol] + L-Proline [periplasm] => ADP [cytosol] + H+ [cytosol] + Phosphate [cytosol] + L-Proline [cytosol]
   Genes: k141_10_103 or k141_34_280 or k141_38_177

128. L-proline reversible transport via proton symport (periplasm) (PROt2rpp)
   H+ [periplasm] + L-Proline [periplasm] => H+ [cytosol] + L-Proline [cytosol]
   Genes: k141_10_145

129. Na+/Proline-L symporter (periplasm) (PROt4pp)
   Sodium [periplasm] + L-Proline [periplasm] => Sodium [cytosol] + L-Proline [cytosol]
   Genes: k141_40_55

130. Putrescine transport via ABC system (periplasm) (PTRCabcpp), EC 3.6.3.31
   ATP [cytosol] + H2O [cytosol] + Putrescine [periplasm] => ADP [cytosol] + H+ [cytosol] + Phosphate [cytosol] + Putrescine [cytosol]
   Genes: k141_15_234 or k141_15_237 or k141_17_13 or k141_38_177 or k141_40_48 or k141_43_55

131. P methyltoluene passive diffusion (P_XYLtpp)
   P-methyltoluene [periplasm] => P-methyltoluene [cytosol]

132. R 3 Hydroxy acid transport diffusion C140   periplasm (RHA140tpp)
   3 Hydroxytetradecanoic acid [periplasm] <=> 3 Hydroxytetradecanoic acid [cytosol]

133. D-ribose transport via ABC system (periplasm) (RIBabcpp), EC 3.6.3.17
   ATP [cytosol] + H2O [cytosol] + D-Ribose [periplasm] => ADP [cytosol] + H+ [cytosol] + Phosphate [cytosol] + D-Ribose [cytosol]
   Genes: k141_15_107 or k141_17_53 or k141_43_26

134. Salmochelin S4 transport via ABC system periplasm (SALCHS4abcpp)
   ATP [cytosol] + H2O [cytosol] + Salmochelin-S4 [cytosol] => ADP [cytosol] + H+ [cytosol] + Phosphate [cytosol] + Salmochelin-S4 [periplasm]
   Genes: k141_38_173

135. Sulfite transport via ABC system (periplasm) (SO3abcpp)
   ATP [cytosol] + H2O [cytosol] + Sulfite [periplasm] => ADP [cytosol] + H+ [cytosol] + Phosphate [cytosol] + Sulfite [cytosol]
   Genes: k141_38_177

136. Sulfate transport via sodium symport (SO4t4pp_1)
   Sodium [periplasm] + Sulfate [periplasm] => Sodium [cytosol] + Sulfate [cytosol]
   Genes: k141_10_194

137. Succinate transport via diffusion in (periplasm) (SUCCt1pp)
   Succinate [periplasm] <=> Succinate [cytosol]
   Genes: k141_7_85

138. Sucrose transport via PEP:Pyr  (periplasm) (SUCptspp)
   Phosphoenolpyruvate [cytosol] + Sucrose [periplasm] => Pyruvate [cytosol] + Sucrose 6-phosphate [cytosol]
   Genes: k141_21_298 and k141_21_299

139. D Tartrate facilitated transport periplasm (TARTRDtpp)
   D-tartrate [periplasm] <=> D-tartrate [cytosol]
   Genes: k141_37_42

140. Taurine transport via ABC system (periplasm) (TAURabcpp), EC 3.6.3.36
   ATP [cytosol] + H2O [cytosol] + Taurine [periplasm] => ADP [cytosol] + H+ [cytosol] + Phosphate [cytosol] + Taurine [cytosol]
   Genes: k141_15_188 or k141_17_13 or (k141_15_187 and k141_15_188 and k141_17_12)

141. Thiocyanate transport via diffusion  periplasm to periplasm (TCYNTtpp)
   Thiocyanate [periplasm] <=> Thiocyanate [cytosol]
   Genes: none (spontaneous)

142. L-threonine transport via ABC system (periplasm) (THRabcpp)
   ATP [cytosol] + H2O [cytosol] + L-Threonine [periplasm] => ADP [cytosol] + H+ [cytosol] + Phosphate [cytosol] + L-Threonine [cytosol]
   Genes: k141_10_103 or (k141_10_103 and k141_6_37)

143. Trinitrotoluene transport via diffusion  periplasm to cytosol  irreversible (TNTtpp)
   2 4 6 Trinitrotoluene [periplasm] => 2 4 6 Trinitrotoluene [cytosol]

144. Toluene transport via diffusion (TOLtpp)
   Toluene [periplasm] => Toluene [cytosol]

145. Trehalose transport via PEP:Pyr PTS (periplasm) (TREptspp), EC 2.7.1.69
   Phosphoenolpyruvate [cytosol] + Trehalose [periplasm] => Pyruvate [cytosol] + Alpha,alpha'-Trehalose 6-phosphate [cytosol]
   Genes: k141_21_298 and k141_21_299

146. Tetracycline transport (TTRCYCt2pp)
   H+ [periplasm] + Tetracycline [periplasm] => H+ [cytosol] + Tetracycline [cytosol]

147. Urea transport via facilitate diffusion (periplasm) (UREAtpp)
   Urea [periplasm] <=> Urea [cytosol]

148. L-valine transport via ABC system (periplasm) (VALabcpp)
   ATP [cytosol] + H2O [cytosol] + L-Valine [periplasm] => ADP [cytosol] + H+ [cytosol] + Phosphate [cytosol] + L-Valine [cytosol]
   Genes: k141_10_103 or k141_34_280 or k141_6_37 or (k141_10_103 and k141_6_37)

149. D-xylose transport in via proton symport (periplasm) (XYLt2pp)
   H+ [periplasm] + D-Xylose [periplasm] => H+ [cytosol] + D-Xylose [cytosol]
   Genes: k141_15_177

150. Zinc transport out via antiport (periplasm) (ZN2t4pp)
   H+ [periplasm] + Potassium [periplasm] + Zinc [cytosol] => H+ [cytosol] + Potassium [cytosol] + Zinc [periplasm]
   Genes: k141_14_21

151. Autoinducer-2 ABC transporter (AI2abcpp)
   ATP [cytosol] + H2O [cytosol] + (2R,4S)-2-methyl-2,3,3,4-tetrahydroxytetrahydrofuran [periplasm] => ADP [cytosol] + H+ [cytosol] + (2R,4S)-2-methyl-2,3,3,4-tetrahydroxytetrahydrofuran [cytosol] + Phosphate [cytosol]
   Genes: k141_34_272

152. Quorum signal AI-2 exporter (AI2tpp)
   (2R,4S)-2-methyl-2,3,3,4-tetrahydroxytetrahydrofuran [cytosol] => (2R,4S)-2-methyl-2,3,3,4-tetrahydroxytetrahydrofuran [periplasm]
   Genes: k141_10_147

153. Chromate transport via ABC system (periplasm) (CRO4abcpp)
   ATP [cytosol] + Chromate [periplasm] + H2O [cytosol] => ADP [cytosol] + Chromate [cytosol] + H+ [cytosol] + Phosphate [cytosol]
   Genes: k141_38_177

154. Chromate transport out via proton antiport (cytoplasm to periplasm) (CRO4t3pp)
   Chromate [cytosol] + H+ [periplasm] => Chromate [periplasm] + H+ [cytosol]

155. L-cysteine export via ABC system (cytoplasm to periplasm) (CYSabc2pp), EC 3.6.3.21
   ATP [cytosol] + L-Cysteine [cytosol] + H2O [cytosol] => ADP [cytosol] + L-Cysteine [periplasm] + H+ [cytosol] + Phosphate [cytosol]
   Genes: k141_38_173

156. L-cysteine uptake via ABC system (periplasm) (CYSabcpp), EC 3.6.3.21
   ATP [cytosol] + L-Cysteine [periplasm] + H2O [cytosol] => ADP [cytosol] + L-Cysteine [cytosol] + H+ [cytosol] + Phosphate [cytosol]
   Genes: k141_34_280 or (k141_34_279 and k141_34_280)

157. D-arabinose transport via proton symport (periplasm) (DARBt2rpp)
   D Arabinose [periplasm] + H+ [periplasm] => D Arabinose [cytosol] + H+ [cytosol]
   Genes: k141_15_177

158. D-arabinose transport via proton antiport (periplasm) (DARBt3ipp)
   D Arabinose [cytosol] + H+ [periplasm] => D Arabinose [periplasm] + H+ [cytosol]

159. Iron (II) transport via ABC system (GTP) (periplasm) (FE2Gabcpp)
   Fe2+ [periplasm] + GTP [cytosol] + H2O [cytosol] => Fe2+ [cytosol] + GDP [cytosol] + H+ [cytosol] + Phosphate [cytosol]
   Genes: k141_14_50

160. Iron(II) transport out via antiport (periplasm) (FE2t4pp)
   Fe2+ [cytosol] + H+ [periplasm] + Potassium [periplasm] => Fe2+ [periplasm] + H+ [cytosol] + Potassium [cytosol]
   Genes: k141_14_21

161. Glycine transport in via sodium symport (periplasm) (GLYt4pp)
   Glycine [periplasm] + Sodium [periplasm] => Glycine [cytosol] + Sodium [cytosol]
   Genes: k141_38_5

162. Glycine transport via facillitated diffusion (GLYtpp)
   Glycine [cytosol] <=> Glycine [periplasm]

163. Glutathione export via ABC system (cytoplasm to periplasm) (GTHRDabc2pp)
   ATP [cytosol] + Reduced glutathione [cytosol] + H2O [cytosol] => ADP [cytosol] + Reduced glutathione [periplasm] + H+ [cytosol] + Phosphate [cytosol]
   Genes: k141_38_173

164. Reduced glutathione via ABC system (periplasm) (GTHRDabcpp)
   ATP [cytosol] + Reduced glutathione [periplasm] + H2O [cytosol] => ADP [cytosol] + Reduced glutathione [cytosol] + H+ [cytosol] + Phosphate [cytosol]
   Genes: k141_21_206 and k141_38_159 and k141_38_160

165. Protoheme transport via ABC system  periplasm to cytosol (PHEME2abcpp)
   ATP [cytosol] + H2O [cytosol] + Protoheme [periplasm] => ADP [cytosol] + H+ [cytosol] + Protoheme [cytosol] + Phosphate [cytosol]
   Genes: k141_21_130 and k141_38_26

166. Protoheme transport via ABC system (periplasm) (PHEMEabcpp), EC 3.6.3.41
   ATP [cytosol] + H2O [cytosol] + Protoheme [cytosol] => ADP [cytosol] + H+ [cytosol] + Protoheme [periplasm] + Phosphate [cytosol]

167. Spermidine transport via ABC system (periplasm) (SPMDabcpp), EC 3.6.3.31
   ATP [cytosol] + H2O [cytosol] + Spermidine [periplasm] => ADP [cytosol] + H+ [cytosol] + Phosphate [cytosol] + Spermidine [cytosol]
   Genes: k141_15_234 or k141_17_13 or k141_40_48 or k141_43_55

168. Spermidine transport out via proton antiport (periplasm) (SPMDt3pp)
   H+ [periplasm] + Spermidine [cytosol] => H+ [cytosol] + Spermidine [periplasm]